8-oxo-(d)GTP detoxification I in an organism or community that the file does not name
Subsystem of output_pathwaytools_HS (PaulineGHG/aucomana), a genome-scale metabolic model of an organism or community that the file does not name. It holds 3 reactions and 1 gene.

- GTP + 2 hydroxyl radical -> 8-oxo-GTP + H2O in the cytosol. RXN-11409, no gene assigned.
- dGTP + 2 hydroxyl radical -> 8-oxo-dGTP + H2O in the cytosol. RXN-11410, no gene assigned.
- 8-oxo-dGTP + H2O -> H+ + 8-oxo-dGMP + diphosphate in the cytosol. 7,8-dihydro-8-oxoguanine-triphosphatase, encoded by EcHS_A0105.